# Biotin metabolism - Anoxybacillus sp. B2M1
KEGG pathway anm00780
Organism: Anoxybacillus sp. B2M1 (Prokaryotes > Bacteria > Bacilli > Anoxybacillus)
Derived from the reference map by orthology, which does not show that the pathway is active here.
Class: Metabolism > Metabolism of cofactors and vitamins

Pimeloyl-ACP biosynthesis, BioC-BioH pathway, malonyl-ACP => pimeloyl-ACP (module M00572, partly present)
1. Malonyl-[acyl-carrier protein] => Malonyl-[acp] methyl ester. Reaction R09543. No gene is listed for this step.
2. Malonyl-[acp] methyl ester => 3-Ketoglutaryl-[acp] methyl ester. Malonyl-[acp] methyl ester + Malonyl-[acyl-carrier protein] <=> 3-Ketoglutaryl-[acp] methyl ester + CO2 + Acyl-carrier protein (R10115, EC 2.3.1.179). Catalysed by 3-oxoacyl-[acyl-carrier-protein] synthase II: fabF (GFC28_1809).
3. 3-Ketoglutaryl-[acp] methyl ester => 3-Hydroxyglutaryl-[acp] methyl ester. 3-Ketoglutaryl-[acp] methyl ester + NADPH + H+ <=> 3-Hydroxyglutaryl-[acp] methyl ester + NADP+ (R10116, EC 1.1.1.100). Catalysed by 3-oxoacyl-[acyl-carrier protein] reductase: GFC28_1166, fabG (GFC28_1267), GFC28_1428, GFC28_3397.
4. 3-Hydroxyglutaryl-[acp] methyl ester => Enoylglutaryl-[acp] methyl ester. 3-Hydroxyglutaryl-[acp] methyl ester <=> Enoylglutaryl-[acp] methyl ester + H2O (R10117, EC 4.2.1.59). Catalysed by 3-hydroxyacyl-[acyl-carrier-protein] dehydratase: fabZ (GFC28_2849).
5. Enoylglutaryl-[acp] methyl ester => Glutaryl-[acp] methyl ester. Enoylglutaryl-[acp] methyl ester + NADPH + H+ <=> Glutaryl-[acp] methyl ester + NADP+ (R10118, EC 1.3.1.10). Catalysed by enoyl-[acyl-carrier protein] reductase I: fabI (GFC28_1781).
6. Glutaryl-[acp] methyl ester => 3-Ketopimeloyl-[acp] methyl ester. Glutaryl-[acp] methyl ester + Malonyl-[acyl-carrier protein] <=> 3-Ketopimeloyl-[acp] methyl ester + CO2 + Acyl-carrier protein (R10119, EC 2.3.1.179). Catalysed by 3-oxoacyl-[acyl-carrier-protein] synthase II: fabF.
7. 3-Ketopimeloyl-[acp] methyl ester => 3-Hydroxypimeloyl-[acp] methyl ester. 3-Ketopimeloyl-[acp] methyl ester + NADPH + H+ <=> 3-Hydroxypimeloyl-[acp] methyl ester + NADP+ (R10120, EC 1.1.1.100). Catalysed by 3-oxoacyl-[acyl-carrier protein] reductase: GFC28_1166, fabG, GFC28_1428, GFC28_3397.
8. 3-Hydroxypimeloyl-[acp] methyl ester => Enoylpimeloyl-[acp] methyl ester. 3-Hydroxypimeloyl-[acp] methyl ester <=> Enoylpimeloyl-[acp] methyl ester + H2O (R10121, EC 4.2.1.59). Catalysed by 3-hydroxyacyl-[acyl-carrier-protein] dehydratase: fabZ.
9. Enoylpimeloyl-[acp] methyl ester => Pimeloyl-[acyl-carrier protein] methyl ester. Enoylpimeloyl-[acp] methyl ester + NADPH + H+ <=> Pimeloyl-[acyl-carrier protein] methyl ester + NADP+ (R10122, EC 1.3.1.10). Catalysed by enoyl-[acyl-carrier protein] reductase I: fabI.
10. Pimeloyl-[acyl-carrier protein] methyl ester => Pimeloyl-[acyl-carrier protein]. Reaction R09725. No gene is listed for this step.

Further reactions
  Dethiobiotin => Biotin. Dethiobiotin + Sulfur donor + 2 S-Adenosyl-L-methionine + 2 e- + 2 H+ <=> Biotin + 2 L-Methionine + 2 5'-Deoxyadenosine (R01078, EC 2.8.1.6). Catalysed by biotin synthase: bioB (GFC28_574).
  Biotin => Biotinyl-5'-AMP. ATP + Biotin <=> Diphosphate + Biotinyl-5'-AMP (R01074, EC 6.3.4.15). Catalysed by BirA family transcriptional regulator, biotin operon repressor / biotin---[acetyl-CoA-carboxylase] ligase: GFC28_174.
  Biotinyl-5'-AMP => Holo-[carboxylase]. Biotinyl-5'-AMP + Apo-[carboxylase] <=> AMP + Holo-[carboxylase] (R05145, EC 6.3.4.15). Catalysed by BirA family transcriptional regulator, biotin operon repressor / biotin---[acetyl-CoA-carboxylase] ligase: GFC28_174.
